A KEGG organism pathway
Organism: Mannheimia haemolytica USMARC_2286 (Prokaryotes > Bacteria > other Gammaproteobacteria > Mannheimia)
Projected from a reference pathway through KEGG orthologs, so not all of it need apply to this organism.

Reaction sequence 1
Step 1: Acetyl-CoA <=> Acetyl phosphate. Acetyl-CoA + Orthophosphate <=> CoA + Acetyl phosphate (R00230, EC 2.3.1.8). Catalysed by phosphate acetyltransferase: N220_06875.
Step 2: Acetyl phosphate <=> Acetate. ATP + Acetate <=> ADP + Acetyl phosphate (R00315, EC 2.7.2.1). Catalysed by acetate kinase: N220_06870.

Name of this pathway: Taurine and hypotaurine metabolism - Mannheimia haemolytica USMARC_2286
KEGG pathway mhal00430
Class: Metabolism > Metabolism of other amino acids

Modules complete in this genome
* Phosphate acetyltransferase-acetate kinase pathway, acetyl-CoA => acetate (M00579)
